One subsystem of Path2Models BMID000000142010, a genome-scale metabolic model of Rhizobium etli (strain CIAT 652): 24 reactions and 19 genes.
The model assigns no subsystems; reactions are grouped by the KEGG pathway of their KEGG reaction, so a group may be only a fragment of its pathway. Arrows are two-way because the pipeline did not curate directions.

1. Pyridoxamine-5'-phosphate:oxygen oxidoreductase (deaminating), EC 1.4.3.5
   H2O + pyridoxamine 5'-phosphate(1-) + dioxygen ⇌ NH4(+) + pyridoxal 5'-phosphate + hydrogen peroxide  (intracellular)
   Genes: RHECIAT_CH0001038 or MetaCyc_GH4T_4429_MONOMER or MetaCyc_GH4T_1037_MONOMER

2. Pyridoxamine:oxygen oxidoreductase (deaminating), EC 1.4.3.5
   H2O + dioxygen + pyridoxaminium(1+) ⇌ NH4(+) + hydrogen peroxide + pyridoxal  (intracellular)
   Genes: RHECIAT_CH0001038

3. 2-(Acetamidomethylene)succinate amidohydrolase (deaminating, decarboxylating), EC 3.5.1.29
   H(+) + 2-(acetamidomethylidene)succinate(2-) + 2 H2O ⇌ CO(2) + NH4(+) + 4-oxobutanoate + acetate  (intracellular)

4. R07406, EC 1.1.1.262
   2 H(+) + (2S)-2-amino-3-oxo-4-(phosphonatooxy)butanoate ⇌ 3-ammonio-2-oxopropyl phosphate(1-) + CO(2)  (intracellular)

5. pyridoxine 5'-phosphate synthase, EC 2.6.99.2
   H(+) + 2 H2O + pyridoxine 5'-phosphate(2-) + phosphate ⇌ 3-ammonio-2-oxopropyl phosphate(1-) + 1-deoxy-D-xylulose 5-phosphate(2-)  (intracellular)
   Genes: RHECIAT_CH0002911 or MetaCyc_GH4T_2910_MONOMER

6. 3-Hydroxy-2-methylpyridine-4,5-dicarboxylate 4-carboxy-lyase, EC 4.1.1.51
   H(+) + 5-hydroxy-6-methylpyridine-3,4-dicarboxylate ⇌ CO(2) + 5-hydroxy-6-methylpyridine-3-carboxylate  (intracellular)

7. 3-hydroxy-2-methylpyridine-5-carboxylate,NADPH:oxygen oxidoreductase (decyclizing), EC 1.14.12.4
   5-hydroxy-6-methylpyridine-3-carboxylate + dioxygen + NADPH ⇌ 2-(acetamidomethylidene)succinate(2-) + NADP(+)  (intracellular)

8. Pyridoxine:NADP+ 4-oxidoreductase, EC 1.1.1.65
   H(+) + pyridoxal + NADPH ⇌ pyridoxine + NADP(+)  (intracellular)
   Genes: RHECIAT_CH0001038

9. ATP:pyridoxine 5'-phosphotransferase, EC 2.7.1.-, 2.7.1.35
   H(+) + pyridoxine 5'-phosphate(2-) + ADP ⇌ ATP + pyridoxine  (intracellular)
   Genes: RHECIAT_CH0004395

10. Pyridoxine:oxygen oxidoreductase (deaminating), EC 1.1.3.12, 1.4.3.5
   dioxygen + pyridoxine ⇌ hydrogen peroxide + pyridoxal  (intracellular)
   Genes: RHECIAT_CH0001038

11. ATP:pyridoxal 5'-phosphotransferase, EC 2.7.1.35
   H(+) + pyridoxal 5'-phosphate + ADP ⇌ ATP + pyridoxal  (intracellular)
   Genes: RHECIAT_CH0004395 or MetaCyc_GH4T_4394_MONOMER

12. pyridoxal-5'-phosphate phosphohydrolase, EC 3.1.3.74
   pyridoxal + phosphate ⇌ pyridoxal 5'-phosphate + H2O  (intracellular)
   Genes: RHECIAT_CH0004395

13. Pyridoxine 5-phosphate:oxygen oxidoreductase, EC 1.4.3.5
   dioxygen + pyridoxine 5'-phosphate(2-) ⇌ pyridoxal 5'-phosphate + hydrogen peroxide  (intracellular)
   Genes: RHECIAT_CH0001038 or MetaCyc_GH4T_1371_MONOMER or MetaCyc_GH4T_1037_MONOMER

14. Pyridoxamine:pyruvate aminotransferase, EC 2.6.1.30
   pyruvate + pyridoxaminium(1+) ⇌ pyridoxal + L-alanine zwitterion  (intracellular)

15. Pyridoxal:NAD+ 4-oxidoreductase, EC 1.1.1.107
   H(+) + NADH(2-) + 4-pyridoxolactone ⇌ pyridoxal + NAD(+)  (intracellular)
   Genes: MetaCyc_GH4T_5034_MONOMER or MetaCyc_GH4T_5061_MONOMER

16. NAD-dependent threonine 4-phosphate dehydrogenase, EC 1.1.1.262
   2 H(+) + NADH(2-) + (2S)-2-amino-3-oxo-4-(phosphonatooxy)butanoate ⇌ 4-(phosphonooxy)-L-threonine + NAD(+)  (intracellular)
   Genes: RHECIAT_CH0001518 or RHECIAT_PC0000324 or MetaCyc_GH4T_4742_MONOMER or MetaCyc_GH4T_1517_MONOMER

17. 4-phospho-D-erythronate:NAD+ 2-oxidoreductase, EC 1.1.1.290
   H(+) + NADH(2-) + (R)-3-hydroxy-2-oxo-4-(phosphonatoooxy)butanoate ⇌ 4-O-phosphonato-D-erythronate(3-) + NAD(+)  (intracellular)
   Genes: MetaCyc_GH4T_3692_MONOMER

18. D-erythrose 4-phosphate:NAD+ oxidoreductase, EC 1.2.1.72
   H2O + D-erythrose 4-phosphate(2-) + NAD(+) ⇌ 2 H(+) + NADH(2-) + 4-O-phosphonato-D-erythronate(3-)  (intracellular)
   Genes: MetaCyc_GH4T_3736_MONOMER

19. O-Phospho-4-hydroxy-L-threonine phospho-lyase (adding water), EC 4.2.3.1
   H2O + 4-(phosphonooxy)-L-threonine ⇌ 4-hydroxy-L-threonine + phosphate  (intracellular)
   Genes: RHECIAT_CH0001074

20. O-Phospho-4-hydroxy-L-threonine:2-oxoglutarate aminotransferase, EC 2.6.1.52
   2-oxoglutarate + 4-(phosphonooxy)-L-threonine ⇌ (R)-3-hydroxy-2-oxo-4-(phosphonatoooxy)butanoate + L-glutamate  (intracellular)
   Genes: RHECIAT_CH0003694 or MetaCyc_GH4T_3693_MONOMER

21. pyridoxine-5'-phosphate phosphohydrolase, EC 3.1.3.74
   H2O + pyridoxine 5'-phosphate(2-) ⇌ pyridoxine + phosphate  (intracellular)
   Genes: RHECIAT_CH0004395

22. ATP:pyridoxal 5'-phosphotransferase, EC 2.7.1.35
   H(+) + pyridoxamine 5'-phosphate(1-) + ADP ⇌ ATP + pyridoxaminium(1+)  (intracellular)
   Genes: RHECIAT_CH0004395 or MetaCyc_GH4T_4394_MONOMER

23. pyridoxamine-5'-phosphate phosphohydrolase, EC 3.1.3.74
   H2O + pyridoxamine 5'-phosphate(1-) ⇌ pyridoxaminium(1+) + phosphate  (intracellular)
   Genes: RHECIAT_CH0004395

24. 4-Pyridoxolactone lactonohydrolase, EC 3.1.1.27
   H(+) + 4-pyridoxate ⇌ 4-pyridoxolactone + H2O  (intracellular)

Subsystem: Vitamin B6 metabolism